One subsystem of reduced_model_S4 (LewisLabUCSD/iCHO3K), a genome-scale metabolic model of an organism or community that the file does not name: 28 reactions and 26 genes.

reaction | equation | compartment | EC | gene rule | PMID
adenosylmethionine decarboxylase | H+ + s-adenosyl-l-methionine → s-adenosylmethioninamine + co2 | cytosol | 4.1.1.50 | Amd1 or LOC100769515 | -
L-Ornithine Carboxy-Lyase (Putrescine-Forming) | H+ + ornithine → co2 + putrescine | extracellular space | - | Odc1 | -
5'-methylthioadenosine phosphorylase | phosphate + 5-methylthioadenosine → 5-methylthio-5-deoxy-d-ribose 1-phosphate + adenine | cytosol | 2.4.2.28 | Mtap | -
5-methylthioribose-1-phosphate isomerase | 5-methylthio-5-deoxy-d-ribose 1-phosphate ⇌ 5-methylthio-5-deoxy-d-ribulose 1-phosphate | cytosol | 5.3.1.23 | Mri1 | -
5-Methylthio-5-deoxy-D-ribulose 1-phosphate dehydratase | 5-methylthio-5-deoxy-d-ribulose 1-phosphate → h2o + 2,3-diketo-5-methylthio-1-phosphopentane | cytosol | 4.2.1.109 | Apip | -
Enolase-phosphatase E1 | h2o + 2,3-diketo-5-methylthio-1-phosphopentane → H+ + 1,2-dihydroxy-5-(methylthio)pent-1-en-3-one + phosphate | cytosol | 3.1.3.77 | Enoph1 | -
1;2-dihydroxy-3-keto-5-methylthiopentene dioxygenase | o2 + 1,2-dihydroxy-5-(methylthio)pent-1-en-3-one → H+ + 2-keto-4-methylthiobutyrate + formate | cytosol | 1.13.11.54 | Adi1 or LOC100754671 | -
2-keto-4-methylthiobutyrate transamination | 2 H+ + l-glutamine + 2-keto-4-methylthiobutyrate → l-glutamate(1-) + l-methionine | cytosol | - | - | -
Nitric Oxide Synthase (NO forming) | 2 o2 + NADPH + 2 n-(omega)-hydroxyarginine → 2 l-citrulline + H+ + 2 h2o + NADP+ + 2 nitric oxide | cytosol | 1.14.13.39 | Nos1 or Nos2 or Nos3 | -
Spermine oxidase | h2o + o2 + spermine c10h30n4 → hydrogen peroxide + spermidine + beta-aminopropion aldehyde | cytosol | - | Smox | -
Spermidine acetyltransferase | acetyl-coa + spermidine → H+ + CoA + n1-acetylspermidine | cytosol | - | Sat2 or Sat1 | -
2-dehydro-3-deoxy-phosphogluconate aldolase, mitochondrial | 4 hydroxy 2 oxoglutarate c5h4o6 ⇌ glyoxylate + pyruvate | mitochondrion | 4.1.3.16, 4.1.3.42 | Hoga1 | -
L-erythro-4-Hydroxyglutamate:2-oxoglutarate aminotransferase 2, mitochondrial | oxaloacetate + l erythro 4 hydroxyglutamate c5h8no5 → l-aspartate(1-) + 4 hydroxy 2 oxoglutarate c5h4o6 | mitochondrion | - | Got2 | -
L-erythro-4-Hydroxyglutamate:2-oxoglutarate aminotransferase, mitochondrial | 2-oxoglutarate + l erythro 4 hydroxyglutamate c5h8no5 → l-glutamate(1-) + 4 hydroxy 2 oxoglutarate c5h4o6 | mitochondrion | 2.6.1.23 | Got2 | -
L-Proline, 2-Oxoglutarate:Oxygen Oxidoreductase (4-Hydroxylating) | o2 + 2-oxoglutarate + l-proline → co2 + trans 4 hydroxy l proline c5h9no3 + succinate | cytosol | - | P4ha2 or P4ha1 or P4ha3 | -
trans-4-Hydroxy-L-proline:NAD+ 5-oxidoreductase Arginine and proline metabolism EC:1.5.1.2 | NAD+ + trans 4 hydroxy l proline c5h9no3 ⇌ 2 H+ + NADH + l 1 pyrroline 3 hydroxy 5 carboxylate c5h6no3 | cytosol | - | Pycr2 or Pycr1 | -
trans-4-Hydroxy-L-proline:NADP+ 5-oxidoreductase Arginine and proline metabolism EC:1.5.1.2 | NADP+ + trans 4 hydroxy l proline c5h9no3 ⇌ 2 H+ + l 1 pyrroline 3 hydroxy 5 carboxylate c5h6no3 + NADPH | cytosol | - | Pycr2 or Pycr1 | -
L-Proline, 2-Oxoglutarate:Oxygen Oxidoreductase (4-Hydroxylating) | 2-oxoglutarate + o2 + l-proline → co2 + trans 4 hydroxy l proline c5h9no3 + succinate | mitochondrion | - | P4ha2 or P4ha1 or P4ha3 | -
trans-4-Hydroxy-L-proline:NAD+ 5-oxidoreductase Arginine and proline metabolism EC:1.5.1.2 | NAD+ + trans 4 hydroxy l proline c5h9no3 ⇌ 2 H+ + NADH + l 1 pyrroline 3 hydroxy 5 carboxylate c5h6no3 | mitochondrion | 1.5.1.12, 1.5.1.2 | Pycr1 or Pycr2 | -
trans-4-Hydroxy-L-proline:NAD+ 5-oxidoreductase Arginine and proline metabolism EC:1.5.1.2 | trans 4 hydroxy l proline c5h9no3 + NADP+ ⇌ 2 H+ + l 1 pyrroline 3 hydroxy 5 carboxylate c5h6no3 + NADPH | mitochondrion | 1.5.1.12, 1.5.1.2 | Pycr1 or Pycr2 | -
L-1-Pyrroline-3-hydroxy-5-carboxylate:NADP+ oxidoreductase Arginine and proline metabolism EC:1.5.1.12 | 2 h2o + l 1 pyrroline 3 hydroxy 5 carboxylate c5h6no3 + NADP+ ⇌ H+ + l erythro 4 hydroxyglutamate c5h8no5 + NADPH | mitochondrion | 1.2.1.88 | Aldh4a1 | -
pyrroline-5-carboxylate reductase | 2 H+ + 1-pyrroline-5-carboxylate + NADPH → NADP+ + l-proline | cytosol | 1.5.1.2 | Pycr2 or Pycr3 | -
L-ProlineNAD+ 5-oxidoreductase | l-proline + ubiquinone-10 → H+ + 1-pyrroline-5-carboxylate + ubiquinol-10 | cytosol | 1.5.1.2, 1.5.99.8 | Prodh2 | -
Proline dehydrogenase | l-proline + FAD → H+ + 1-pyrroline-5-carboxylate + FADH2 | cytosol | 1.5.-.-, 1.5.99.8 | Prodh2 | -
pyrroline-5-carboxylate reductase (m) | 2 H+ + NADPH + 1-pyrroline-5-carboxylate → l-proline + NADP+ | mitochondrion | 1.5.1.2 | Pycr1 or Pycr2 | -
proline oxidase (NAD), mitochondrial | l-proline + ubiquinone-10 → H+ + 1-pyrroline-5-carboxylate + ubiquinol-10 | mitochondrion | 1.5.1.2, 1.5.99.8 | Prodh or Prodh2 | -
pyrroline-5-carboxylate reductase (m) | 2 H+ + NADH + 1-pyrroline-5-carboxylate → NAD+ + l-proline | mitochondrion | 1.5.1.2, 1.5.99.8 | Pycr1 or Pycr2 | -
Proline dehydrogenase (m) | l-proline + FAD → H+ + 1-pyrroline-5-carboxylate + FADH2 | mitochondrion | 1.5.-.-, 1.5.99.8 | Prodh or Prodh2 | -

Subsystem: ARGININE AND PROLINE METABOLISM